One subsystem of Phenylobacterium-zucineum (paromita98/RECONSTRUCTION-OF-GENOME-SCALE-METABOLIC-MODEL), a genome-scale metabolic model of Phenylobacterium zucineum: 10 reactions and 2 genes.

reaction | equation | compartment | EC | gene rule | PMID
3-cis-Dodecenoyl-CoA delta3-cis-delta2-trans-isomerase | (3Z)-Dodecenoyl-CoA ⇌ H+ + (2E)-Dodecenoyl-CoA | cytosol | 5.3.3.8 | NC_011144_1_3649514_3651364 | -
cis,cis-3,6-Dodecadienoyl-CoA delta3-cis-delta2-trans-isomerase | cis,cis-3,6-Dodecadienoyl-CoA ⇌ trans,cis-Lauro-2,6-dienoyl-CoA | cytosol | 5.3.3.8 | NC_011144_1_3649514_3651364 | -
hexadecenoyl-coa cis-trans isomerization | Hexadecenoyl-CoA → H+ + (2E)-Hexadecenoyl-CoA | cytosol | 5.3.3.8 | NC_011144_1_3649514_3651364 | -
Octadecenoyl-coa cis-trans isomerization | Octadecenoyl-CoA → (2E)-Octadecenoyl-CoA | cytosol | 5.3.3.8 | NC_011144_1_3649514_3651364 | -
tetradecenoyl-coa cis-trans isomerization | Tetradecenoyl-CoA → H+ + (2E)-Tetradecenoyl-CoA | cytosol | 5.3.3.8 | NC_011144_1_3649514_3651364 | -
acyl-CoA oxidase (octadecanoyl-CoA), peroxisomal | H+ + O2 + strcoa → H2O2 + (2E)-Octadecenoyl-CoA | cytosol | 1.3.3.6 | NC_011144_1_287125_285953 | -
acyl-CoA oxidase (hexadecanoyl-CoA), peroxisomal | O2 + Palmitoyl-CoA → H2O2 + (2E)-Hexadecenoyl-CoA | cytosol | 1.3.3.6 | NC_011144_1_287125_285953 | -
acyl-CoA oxidase | O2 + Myristoyl-CoA → H2O2 + (2E)-Tetradecenoyl-CoA | cytosol | 1.3.3.6 | NC_011144_1_287125_285953 | -
acyl-CoA oxidase (dodecanoyl-CoA), peroxisomal | O2 + Lauroyl-CoA → H2O2 + (2E)-Dodecenoyl-CoA | cytosol | 1.3.3.6 | NC_011144_1_287125_285953 | -
acyl-CoA oxidase (decanoyl-CoA), peroxisomal | O2 + Decanoyl-CoA → H2O2 + (2E)-Decenoyl-CoA | cytosol | 1.3.3.6 | NC_011144_1_287125_285953 | -

Subsystem: fatty acid beta-oxidation V (unsaturated, odd number, di-isomerase-dependent)